Carbon fixation in photosynthetic organisms - Rhizobium sp. Y9
KEGG pathway rhiy00710
Organism: Rhizobium sp. Y9 (Prokaryotes > Bacteria > Alphaproteobacteria > Rhizobium)
Projected from a reference pathway through KEGG orthologs, so not all of it need apply to this organism.
Only part of this genome's gene assignments is listed here.
Class: Metabolism > Energy metabolism

CAM (Crassulacean acid metabolism), light (module M00169, complete in this genome):
1) (S)-Malate <=> Pyruvate + CO2. (S)-Malate + NADP+ <=> Pyruvate + CO2 + NADPH + H+ (R00216, EC 1.1.1.40). Catalysed by malate dehydrogenase (oxaloacetate-decarboxylating)(NADP+): BLX90_06105, BLX90_20410.
2) Pyruvate => Phosphoenolpyruvate. ATP + Pyruvate + Orthophosphate <=> AMP + Phosphoenolpyruvate + Diphosphate (R00206, EC 2.7.9.1). Catalysed by pyruvate, orthophosphate dikinase: BLX90_02300.

Reductive pentose phosphate cycle (Calvin cycle) (module M00165, partly present):
1) CO2 + D-Ribulose 1,5-bisphosphate => 3-Phospho-D-glycerate. Reaction R00024.
2) 3-Phospho-D-glycerate => 3-Phospho-D-glyceroyl phosphate. ATP + 3-Phospho-D-glycerate <=> ADP + 3-Phospho-D-glyceroyl phosphate (R01512, EC 2.7.2.3). Catalysed by phosphoglycerate kinase: BLX90_16625.
3) 3-Phospho-D-glyceroyl phosphate => D-Glyceraldehyde 3-phosphate. D-Glyceraldehyde 3-phosphate + Orthophosphate + NAD+ <=> 3-Phospho-D-glyceroyl phosphate + NADH + H+ (R01061, EC 1.2.1.12). Catalysed by glyceraldehyde 3-phosphate dehydrogenase (phosphorylating): BLX90_16615.
4) D-Glyceraldehyde 3-phosphate <=> Glycerone phosphate (R01015, EC 5.3.1.1). Catalysed by triosephosphate isomerase (TIM): BLX90_05985.
5) D-Glyceraldehyde 3-phosphate + Glycerone phosphate => D-Fructose 1,6-bisphosphate. D-Fructose 1,6-bisphosphate <=> Glycerone phosphate + D-Glyceraldehyde 3-phosphate (R01068, EC 4.1.2.13). Catalysed by fructose-bisphosphate aldolase, class I: BLX90_16630.
6) D-Fructose 1,6-bisphosphate => D-Fructose 6-phosphate. Reaction R00762.
7) D-Fructose 6-phosphate + D-Glyceraldehyde 3-phosphate <=> D-Erythrose 4-phosphate + D-Xylulose 5-phosphate (R01067, EC 2.2.1.1). Catalysed by transketolase: BLX90_16610.
8) D-Erythrose 4-phosphate + Glycerone phosphate => Sedoheptulose 1,7-bisphosphate. Sedoheptulose 1,7-bisphosphate <=> Glycerone phosphate + D-Erythrose 4-phosphate (R01829, EC 4.1.2.13). Catalysed by fructose-bisphosphate aldolase, class I: BLX90_16630.
9) From the product of step 7: D-Erythrose 4-phosphate + D-Fructose 6-phosphate => Sedoheptulose 7-phosphate + D-Glyceraldehyde 3-phosphate. Sedoheptulose 7-phosphate + D-Glyceraldehyde 3-phosphate <=> D-Erythrose 4-phosphate + D-Fructose 6-phosphate (R08575, EC 2.2.1.2). Catalysed by transaldolase: BLX90_14680.
10) From the product of step 8: Sedoheptulose 1,7-bisphosphate => Sedoheptulose 7-phosphate. Reaction R01845.
11) Sedoheptulose 7-phosphate + D-Glyceraldehyde 3-phosphate <=> D-Ribose 5-phosphate + D-Xylulose 5-phosphate (R01641, EC 2.2.1.1). Catalysed by transketolase: BLX90_16610.
12) D-Ribose 5-phosphate <=> D-Ribulose 5-phosphate (R01056, EC 5.3.1.6). Catalysed by ribose 5-phosphate isomerase A: BLX90_05950.
13) From the product of step 11: D-Xylulose 5-phosphate => D-Ribulose 5-phosphate. D-Ribulose 5-phosphate <=> D-Xylulose 5-phosphate (R01529, EC 5.1.3.1). Catalysed by ribulose-phosphate 3-epimerase: BLX90_07005.
14) D-Ribulose 5-phosphate => D-Ribulose 1,5-bisphosphate. Reaction R01523.

Further reactions:
* Oxaloacetate => (S)-Malate. (S)-Malate + NAD+ <=> Oxaloacetate + NADH + H+ (R00342, EC 1.1.1.37). Catalysed by malate dehydrogenase: BLX90_10675.
* Oxaloacetate => Phosphoenolpyruvate. ATP + Oxaloacetate <=> ADP + Phosphoenolpyruvate + CO2 (R00341, EC 4.1.1.49). Catalysed by phosphoenolpyruvate carboxykinase (ATP): BLX90_11805.

Modules complete in this genome:
* CAM (Crassulacean acid metabolism), light (M00169)
